One subsystem of ModelinRefCondition_4mop_c (bgoli/cbmpy-dev), a genome-scale metabolic model of an organism or community that the file does not name: 5 reactions.
The model file names no subsystems; reactions are grouped by the subsystem or pathway that their identifiers have in BiGG, VMH, KEGG or MetaCyc, so a group may be only a fragment of its pathway.

reaction | equation | compartment | EC | gene rule | PMID
ferredoxin-nitrate reductase | 2 H+ + 2 Reduced ferredoxin + Nitrate → H2O + 2 Oxidized ferredoxin + Nitric acid | cytosol | 1.7.7.2 | - | -
Ferredoxin-Nitrite Reductase | 8 H+ + 6 Reduced ferredoxin + Nitric acid → 2 H2O + Ammonium + 6 Oxidized ferredoxin | cytosol | 1.7.7.1 | - | -
Cyanate aminohydrolase | 3 H+ + Bicarbonate + Cyanate → 2 CO2 + Ammonium | cytosol | 4.2.1.104 | - | -
L-glutamate_ferredoxin oxidoreductase | 2 H+ + 2-Oxoglutarate + L-Glutamine + 2 Reduced ferredoxin → 2 L-Glutamate + 2 Oxidized ferredoxin | cytosol | 1.4.7.1 | - | -
glycine cleavage system, cytosol | NADH + CO2 + Ammonium + 5,10-Methylenetetrahydrofolate → NAD+ + 5,6,7,8-Tetrahydrofolate + Glycine | cytosol | 1.4.4.2, 1.8.1.4, 2.1.2.10 | - | -

Subsystem: Nitrogen metabolism